One subsystem of 1217716.3 (emmamglass/ProbioticsAndWomensHealth), a genome-scale metabolic model of Acinetobacter ursingii NIPH 706: 3 reactions and 2 genes.
The model file names no subsystems; reactions are grouped by the subsystem or pathway that their identifiers have in BiGG, VMH, KEGG or MetaCyc, so a group may be only a fragment of its pathway.
The model names genes by KEGG entries, such as aci:ACIAD0485. These are probably homologs, not this organism's own genes.

1. (5-Glutamyl)-peptide:amino-acid 5-glutamyltransferase, EC 2.3.2.2
   L-3-Cyanoalanine + L-Glutamate ⇌ gamma-Glutamyl-beta-cyanoalanine + H2O  (cytosol)
   Genes: aci:ACIAD0485

2. alpha-Aminopropiononitrile aminohydrolase, EC 3.5.5.1
   alpha-Aminopropiononitrile + 2 H2O + H+ ⇌ NH3 + D-Alanine  (cytosol)
   Genes: dar:Daro_3329

3. gamma-Amino-gamma-cyanobutanoate aminohydrolase, EC 3.5.5.1
   4-Amino-4-cyanobutanoic acid + 2 H2O ⇌ NH3 + D-Glutamate  (cytosol)
   Genes: dar:Daro_3329

Genes: aci:ACIAD0485, dar:Daro_3329

Subsystem: Cyanoamino acid metabolism